A KEGG organism pathway
Organism: Hyphococcus formosus (Prokaryotes > Bacteria > Alphaproteobacteria > Hyphococcus)
Derived from the reference map by orthology, which does not show that the pathway is active here.
Only part of this genome's gene assignments is listed here.

## Reaction sequence 1 (genes listed for only part of it)
(1) Palmitoyl-CoA => trans-Hexadec-2-enoyl-CoA. Palmitoyl-CoA + FAD <=> trans-Hexadec-2-enoyl-CoA + FADH2 (R01279, EC 1.3.8.7). Catalysed by acyl-CoA dehydrogenase: ABFZ83_10935.
(2) trans-Hexadec-2-enoyl-CoA <=> (S)-3-Hydroxyhexadecanoyl-CoA. (S)-3-Hydroxyhexadecanoyl-CoA <=> trans-Hexadec-2-enoyl-CoA + H2O (R04738, EC 4.2.1.17). Catalysed by 3-hydroxyacyl-CoA dehydrogenase / enoyl-CoA hydratase / 3-hydroxybutyryl-CoA epimerase: ABFZ83_05200.
(3) (S)-3-Hydroxyhexadecanoyl-CoA <=> 3-Oxopalmitoyl-CoA. (S)-3-Hydroxyhexadecanoyl-CoA + NAD+ <=> 3-Oxopalmitoyl-CoA + NADH + H+ (R04737, EC 1.1.1.35). Catalysed by 3-hydroxyacyl-CoA dehydrogenase / enoyl-CoA hydratase / 3-hydroxybutyryl-CoA epimerase: ABFZ83_05200.
(4) 3-Oxopalmitoyl-CoA <=> Tetradecanoyl-CoA + Acetyl-CoA. Tetradecanoyl-CoA + Acetyl-CoA <=> CoA + 3-Oxopalmitoyl-CoA (R03991, EC 2.3.1.16). Catalysed by acetyl-CoA acyltransferase: ABFZ83_09660.
(5) Tetradecanoyl-CoA => trans-Tetradec-2-enoyl-CoA. Tetradecanoyl-CoA + FAD <=> trans-Tetradec-2-enoyl-CoA + FADH2 (R03990, EC 1.3.8.7). Catalysed by acyl-CoA dehydrogenase: ABFZ83_10935.
(6) trans-Tetradec-2-enoyl-CoA <=> (S)-3-Hydroxytetradecanoyl-CoA. (S)-3-Hydroxytetradecanoyl-CoA <=> trans-Tetradec-2-enoyl-CoA + H2O (R04740, EC 4.2.1.17). Catalysed by 3-hydroxyacyl-CoA dehydrogenase / enoyl-CoA hydratase / 3-hydroxybutyryl-CoA epimerase: ABFZ83_05200.
(7) (S)-3-Hydroxytetradecanoyl-CoA <=> 3-Oxotetradecanoyl-CoA. (S)-3-Hydroxytetradecanoyl-CoA + NAD+ <=> 3-Oxotetradecanoyl-CoA + NADH (R04739, EC 1.1.1.35). Catalysed by 3-hydroxyacyl-CoA dehydrogenase / enoyl-CoA hydratase / 3-hydroxybutyryl-CoA epimerase: ABFZ83_05200.
(8) 3-Oxotetradecanoyl-CoA <=> Lauroyl-CoA + Acetyl-CoA. Lauroyl-CoA + Acetyl-CoA <=> CoA + 3-Oxotetradecanoyl-CoA (R03858, EC 2.3.1.16). Catalysed by acetyl-CoA acyltransferase: ABFZ83_09660.
(9) Lauroyl-CoA => 2-trans-Dodecenoyl-CoA. Lauroyl-CoA + FAD <=> 2-trans-Dodecenoyl-CoA + FADH2 (R03857, EC 1.3.8.7). Catalysed by acyl-CoA dehydrogenase: ABFZ83_10935.
(10) 2-trans-Dodecenoyl-CoA <=> (S)-3-Hydroxydodecanoyl-CoA. (S)-3-Hydroxydodecanoyl-CoA <=> 2-trans-Dodecenoyl-CoA + H2O (R04170, EC 4.2.1.17). Catalysed by 3-hydroxyacyl-CoA dehydrogenase / enoyl-CoA hydratase / 3-hydroxybutyryl-CoA epimerase: ABFZ83_05200.
(11) (S)-3-Hydroxydodecanoyl-CoA <=> 3-Oxododecanoyl-CoA. (S)-3-Hydroxydodecanoyl-CoA + NAD+ <=> 3-Oxododecanoyl-CoA + NADH + H+ (R04741, EC 1.1.1.35). Catalysed by 3-hydroxyacyl-CoA dehydrogenase / enoyl-CoA hydratase / 3-hydroxybutyryl-CoA epimerase: ABFZ83_05200.
(12) 3-Oxododecanoyl-CoA <=> Decanoyl-CoA + Acetyl-CoA. Decanoyl-CoA + Acetyl-CoA <=> CoA + 3-Oxododecanoyl-CoA (R04742, EC 2.3.1.16). Catalysed by acetyl-CoA acyltransferase: ABFZ83_09660.
(13) Decanoyl-CoA => trans-Dec-2-enoyl-CoA. Decanoyl-CoA + FAD <=> trans-Dec-2-enoyl-CoA + FADH2 (R04754, EC 1.3.8.7). Catalysed by acyl-CoA dehydrogenase: ABFZ83_10935.
(14) trans-Dec-2-enoyl-CoA <=> (S)-Hydroxydecanoyl-CoA. (S)-Hydroxydecanoyl-CoA <=> trans-Dec-2-enoyl-CoA + H2O (R04744, EC 4.2.1.17). Catalysed by 3-hydroxyacyl-CoA dehydrogenase / enoyl-CoA hydratase / 3-hydroxybutyryl-CoA epimerase: ABFZ83_05200.
(15) (S)-Hydroxydecanoyl-CoA <=> 3-Oxodecanoyl-CoA. Reaction R04743.
(16) 3-Oxodecanoyl-CoA <=> Octanoyl-CoA + Acetyl-CoA. Octanoyl-CoA + Acetyl-CoA <=> CoA + 3-Oxodecanoyl-CoA (R03778, EC 2.3.1.16). Catalysed by acetyl-CoA acyltransferase: ABFZ83_09660.
(17) Octanoyl-CoA => trans-Oct-2-enoyl-CoA. Octanoyl-CoA + FAD <=> trans-Oct-2-enoyl-CoA + FADH2 (R03777, EC 1.3.8.7). Catalysed by acyl-CoA dehydrogenase: ABFZ83_10935.
(18) trans-Oct-2-enoyl-CoA <=> (S)-3-Hydroxyoctanoyl-CoA. (S)-3-Hydroxyoctanoyl-CoA <=> trans-Oct-2-enoyl-CoA + H2O (R04746, EC 4.2.1.17). Catalysed by 3-hydroxyacyl-CoA dehydrogenase / enoyl-CoA hydratase / 3-hydroxybutyryl-CoA epimerase: ABFZ83_05200.
(19) (S)-3-Hydroxyoctanoyl-CoA <=> 3-Oxooctanoyl-CoA. (S)-3-Hydroxyoctanoyl-CoA + NAD+ <=> 3-Oxooctanoyl-CoA + NADH + H+ (R04745, EC 1.1.1.35). Catalysed by 3-hydroxyacyl-CoA dehydrogenase / enoyl-CoA hydratase / 3-hydroxybutyryl-CoA epimerase: ABFZ83_05200.
(20) 3-Oxooctanoyl-CoA <=> Hexanoyl-CoA + Acetyl-CoA. Hexanoyl-CoA + Acetyl-CoA <=> CoA + 3-Oxooctanoyl-CoA (R04747, EC 2.3.1.16). Catalysed by acetyl-CoA acyltransferase: ABFZ83_09660.
(21) Hexanoyl-CoA => trans-Hex-2-enoyl-CoA. Hexanoyl-CoA + FAD <=> trans-Hex-2-enoyl-CoA + FADH2 (R04751, EC 1.3.8.7). Catalysed by acyl-CoA dehydrogenase: ABFZ83_10935.
(22) trans-Hex-2-enoyl-CoA <=> (S)-Hydroxyhexanoyl-CoA. (S)-Hydroxyhexanoyl-CoA <=> trans-Hex-2-enoyl-CoA + H2O (R04749, EC 4.2.1.17). Catalysed by 3-hydroxyacyl-CoA dehydrogenase / enoyl-CoA hydratase / 3-hydroxybutyryl-CoA epimerase: ABFZ83_05200.
(23) (S)-Hydroxyhexanoyl-CoA <=> 3-Oxohexanoyl-CoA. (S)-Hydroxyhexanoyl-CoA + NAD+ <=> 3-Oxohexanoyl-CoA + NADH + H+ (R04748, EC 1.1.1.35). Catalysed by 3-hydroxyacyl-CoA dehydrogenase / enoyl-CoA hydratase / 3-hydroxybutyryl-CoA epimerase: ABFZ83_05200.
(24) 3-Oxohexanoyl-CoA <=> Butanoyl-CoA + Acetyl-CoA. Acetyl-CoA + Butanoyl-CoA <=> CoA + 3-Oxohexanoyl-CoA (R01177, EC 2.3.1.16, 2.3.1.9). Catalysed by acetyl-CoA C-acetyltransferase: ABFZ83_03320; acetyl-CoA acyltransferase: ABFZ83_09660.
(25) Butanoyl-CoA <=> Crotonoyl-CoA. Butanoyl-CoA + FAD <=> FADH2 + Crotonoyl-CoA (R01175, EC 1.3.8.7). Catalysed by acyl-CoA dehydrogenase: ABFZ83_10935.
(26) Crotonoyl-CoA <=> (S)-3-Hydroxybutanoyl-CoA. (S)-3-Hydroxybutanoyl-CoA <=> Crotonoyl-CoA + H2O (R03026, EC 4.2.1.17). Catalysed by 3-hydroxyacyl-CoA dehydrogenase / enoyl-CoA hydratase / 3-hydroxybutyryl-CoA epimerase: ABFZ83_05200.
(27) (S)-3-Hydroxybutanoyl-CoA <=> Acetoacetyl-CoA. (S)-3-Hydroxybutanoyl-CoA + NAD+ <=> Acetoacetyl-CoA + NADH + H+ (R01975, EC 1.1.1.35). Catalysed by 3-hydroxyacyl-CoA dehydrogenase / enoyl-CoA hydratase / 3-hydroxybutyryl-CoA epimerase: ABFZ83_05200.
(28) Acetoacetyl-CoA <=> Acetyl-CoA. 2 Acetyl-CoA <=> CoA + Acetoacetyl-CoA (R00238, EC 2.3.1.16, 2.3.1.9). Catalysed by acetyl-CoA C-acetyltransferase: ABFZ83_03320; acetyl-CoA acyltransferase: ABFZ83_09660.

## Reaction sequence 2 (genes listed for only part of it)
(1) Acetyl-[acyl-carrier protein] + Malonyl-[acyl-carrier protein] => Acetoacetyl-[acp]. Acetyl-[acyl-carrier protein] + Malonyl-[acyl-carrier protein] <=> Acetoacetyl-[acp] + CO2 + Acyl-carrier protein (R04355, EC 2.3.1.179, 2.3.1.41). Catalysed by 3-oxoacyl-[acyl-carrier-protein] synthase I: fabB (ABFZ83_11420); 3-oxoacyl-[acyl-carrier-protein] synthase II: fabF (ABFZ83_02590).
(2) Acetoacetyl-[acp] => (3R)-3-Hydroxybutanoyl-[acyl-carrier protein]. Reaction R04533.
(3) (3R)-3-Hydroxybutanoyl-[acyl-carrier protein] => But-2-enoyl-[acyl-carrier protein]. (3R)-3-Hydroxybutanoyl-[acyl-carrier protein] <=> But-2-enoyl-[acyl-carrier protein] + H2O (R04428, EC 4.2.1.59). Catalysed by 3-hydroxyacyl-[acyl-carrier protein] dehydratase / trans-2-decenoyl-[acyl-carrier protein] isomerase: fabA (ABFZ83_11415); 3-hydroxyacyl-[acyl-carrier-protein] dehydratase: fabZ (ABFZ83_04465).
(4) But-2-enoyl-[acyl-carrier protein] => Butyryl-[acp]. Reaction R04429 or R04430.
(5) Butyryl-[acp] + Malonyl-[acyl-carrier protein] => 3-Oxohexanoyl-[acp]. Butyryl-[acp] + Malonyl-[acyl-carrier protein] <=> 3-Oxohexanoyl-[acp] + CO2 + Acyl-carrier protein (R04952, EC 2.3.1.179, 2.3.1.41). Catalysed by 3-oxoacyl-[acyl-carrier-protein] synthase I: fabB; 3-oxoacyl-[acyl-carrier-protein] synthase II: fabF.
(6) 3-Oxohexanoyl-[acp] => (3R)-3-Hydroxyhexanoyl-[acyl-carrier protein]. Reaction R04953.
(7) (3R)-3-Hydroxyhexanoyl-[acyl-carrier protein] => trans-Hex-2-enoyl-[acp]. (3R)-3-Hydroxyhexanoyl-[acyl-carrier protein] <=> trans-Hex-2-enoyl-[acp] + H2O (R04954, EC 4.2.1.59). Catalysed by 3-hydroxyacyl-[acyl-carrier protein] dehydratase / trans-2-decenoyl-[acyl-carrier protein] isomerase: fabA; 3-hydroxyacyl-[acyl-carrier-protein] dehydratase: fabZ.
(8) trans-Hex-2-enoyl-[acp] => Hexanoyl-[acp]. Reaction R04955 or R04956.
(9) Hexanoyl-[acp] + Malonyl-[acyl-carrier protein] => 3-Oxooctanoyl-[acp]. Hexanoyl-[acp] + Malonyl-[acyl-carrier protein] <=> 3-Oxooctanoyl-[acp] + CO2 + Acyl-carrier protein (R04957, EC 2.3.1.179, 2.3.1.41). Catalysed by 3-oxoacyl-[acyl-carrier-protein] synthase I: fabB; 3-oxoacyl-[acyl-carrier-protein] synthase II: fabF.
(10) 3-Oxooctanoyl-[acp] => (3R)-3-Hydroxyoctanoyl-[acyl-carrier protein]. Reaction R04536.
(11) (3R)-3-Hydroxyoctanoyl-[acyl-carrier protein] => trans-Oct-2-enoyl-[acp]. (3R)-3-Hydroxyoctanoyl-[acyl-carrier protein] <=> trans-Oct-2-enoyl-[acp] + H2O (R04537, EC 4.2.1.59). Catalysed by 3-hydroxyacyl-[acyl-carrier protein] dehydratase / trans-2-decenoyl-[acyl-carrier protein] isomerase: fabA; 3-hydroxyacyl-[acyl-carrier-protein] dehydratase: fabZ.
(12) trans-Oct-2-enoyl-[acp] => Octanoyl-[acp]. Reaction R04958 or R04959.
(13) Octanoyl-[acp] + Malonyl-[acyl-carrier protein] => 3-Oxodecanoyl-[acp]. Octanoyl-[acp] + Malonyl-[acyl-carrier protein] <=> 3-Oxodecanoyl-[acp] + CO2 + Acyl-carrier protein (R04960, EC 2.3.1.179, 2.3.1.41). Catalysed by 3-oxoacyl-[acyl-carrier-protein] synthase I: fabB; 3-oxoacyl-[acyl-carrier-protein] synthase II: fabF.
(14) 3-Oxodecanoyl-[acp] => (3R)-3-Hydroxydecanoyl-[acyl-carrier protein]. Reaction R04534.
(15) (3R)-3-Hydroxydecanoyl-[acyl-carrier protein] => trans-Dec-2-enoyl-[acp]. (3R)-3-Hydroxydecanoyl-[acyl-carrier protein] <=> trans-Dec-2-enoyl-[acp] + H2O (R04535, EC 4.2.1.59). Catalysed by 3-hydroxyacyl-[acyl-carrier protein] dehydratase / trans-2-decenoyl-[acyl-carrier protein] isomerase: fabA; 3-hydroxyacyl-[acyl-carrier-protein] dehydratase: fabZ.
(16) trans-Dec-2-enoyl-[acp] => Decanoyl-[acp]. Reaction R04961 or R04962.
(17) Decanoyl-[acp] + Malonyl-[acyl-carrier protein] => 3-Oxododecanoyl-[acp]. Decanoyl-[acp] + Malonyl-[acyl-carrier protein] <=> 3-Oxododecanoyl-[acp] + CO2 + Acyl-carrier protein (R04963, EC 2.3.1.179, 2.3.1.41). Catalysed by 3-oxoacyl-[acyl-carrier-protein] synthase I: fabB; 3-oxoacyl-[acyl-carrier-protein] synthase II: fabF.
(18) 3-Oxododecanoyl-[acp] => (3R)-3-Hydroxydodecanoyl-[acyl-carrier protein]. Reaction R04964.
(19) (3R)-3-Hydroxydodecanoyl-[acyl-carrier protein] => trans-Dodec-2-enoyl-[acp]. (3R)-3-Hydroxydodecanoyl-[acyl-carrier protein] <=> trans-Dodec-2-enoyl-[acp] + H2O (R04965, EC 4.2.1.59). Catalysed by 3-hydroxyacyl-[acyl-carrier protein] dehydratase / trans-2-decenoyl-[acyl-carrier protein] isomerase: fabA; 3-hydroxyacyl-[acyl-carrier-protein] dehydratase: fabZ.
(20) trans-Dodec-2-enoyl-[acp] => Dodecanoyl-[acyl-carrier protein]. Reaction R04724 or R04725.
(21) Dodecanoyl-[acyl-carrier protein] + Malonyl-[acyl-carrier protein] => 3-Oxotetradecanoyl-[acp]. Dodecanoyl-[acyl-carrier protein] + Malonyl-[acyl-carrier protein] <=> 3-Oxotetradecanoyl-[acp] + CO2 + Acyl-carrier protein (R04726, EC 2.3.1.179, 2.3.1.41). Catalysed by 3-oxoacyl-[acyl-carrier-protein] synthase I: fabB; 3-oxoacyl-[acyl-carrier-protein] synthase II: fabF.
(22) 3-Oxotetradecanoyl-[acp] => (3R)-3-Hydroxytetradecanoyl-[acyl-carrier protein]. Reaction R04566.
(23) (3R)-3-Hydroxytetradecanoyl-[acyl-carrier protein] => trans-Tetradec-2-enoyl-[acp]. (3R)-3-Hydroxytetradecanoyl-[acyl-carrier protein] <=> trans-Tetradec-2-enoyl-[acp] + H2O (R04568, EC 4.2.1.59). Catalysed by 3-hydroxyacyl-[acyl-carrier protein] dehydratase / trans-2-decenoyl-[acyl-carrier protein] isomerase: fabA; 3-hydroxyacyl-[acyl-carrier-protein] dehydratase: fabZ.
(24) trans-Tetradec-2-enoyl-[acp] => Tetradecanoyl-[acp]. Reaction R04966 or R04967.
(25) Tetradecanoyl-[acp] + Malonyl-[acyl-carrier protein] => 3-Oxohexadecanoyl-[acp]. Tetradecanoyl-[acp] + Malonyl-[acyl-carrier protein] <=> 3-Oxohexadecanoyl-[acp] + CO2 + Acyl-carrier protein (R04968, EC 2.3.1.179, 2.3.1.41). Catalysed by 3-oxoacyl-[acyl-carrier-protein] synthase I: fabB; 3-oxoacyl-[acyl-carrier-protein] synthase II: fabF.
(26) 3-Oxohexadecanoyl-[acp] => (3R)-3-Hydroxypalmitoyl-[acyl-carrier protein]. Reaction R04543.
(27) (3R)-3-Hydroxypalmitoyl-[acyl-carrier protein] => trans-Hexadec-2-enoyl-[acp]. (3R)-3-Hydroxypalmitoyl-[acyl-carrier protein] <=> trans-Hexadec-2-enoyl-[acp] + H2O (R04544, EC 4.2.1.59). Catalysed by 3-hydroxyacyl-[acyl-carrier protein] dehydratase / trans-2-decenoyl-[acyl-carrier protein] isomerase: fabA; 3-hydroxyacyl-[acyl-carrier-protein] dehydratase: fabZ.
(28) trans-Hexadec-2-enoyl-[acp] => Hexadecanoyl-[acp]. Reaction R04969 or R04970.

## Further reactions
Acetyl-CoA => Malonyl-CoA. ATP + Acetyl-CoA + HCO3- <=> ADP + Orthophosphate + Malonyl-CoA (R00742, EC 6.4.1.2). Catalysed by acetyl-CoA carboxylase, biotin carboxylase subunit: accC (ABFZ83_01480); acetyl-CoA carboxylase carboxyl transferase subunit beta: accD (ABFZ83_11195); acetyl-CoA carboxylase biotin carboxyl carrier protein: accB (ABFZ83_01485).
Malonyl-CoA => Malonyl-[acyl-carrier protein]. Malonyl-CoA + Acyl-carrier protein <=> CoA + Malonyl-[acyl-carrier protein] (R01626, EC 2.3.1.39). Catalysed by [acyl-carrier-protein] S-malonyltransferase: fabD (ABFZ83_02575).
Hexadecanoyl-[acp] => 3-Oxostearoyl-[acp]. Hexadecanoyl-[acp] + Malonyl-[acyl-carrier protein] <=> 3-Oxostearoyl-[acp] + Acyl-carrier protein + CO2 (R07762, EC 2.3.1.179, 2.3.1.41). Catalysed by 3-oxoacyl-[acyl-carrier-protein] synthase I: fabB; 3-oxoacyl-[acyl-carrier-protein] synthase II: fabF.
(3R)-3-Hydroxyoctadecanoyl-[acyl-carrier protein] => (2E)-Octadecenoyl-[acp]. (3R)-3-Hydroxyoctadecanoyl-[acyl-carrier protein] <=> (2E)-Octadecenoyl-[acp] + H2O (R07764, EC 2.3.1.-, 4.2.1.-). Catalysed by 3-hydroxyacyl-[acyl-carrier-protein] dehydratase: fabZ.

The pathway described above: Fatty acid metabolism - Hyphococcus formosus
KEGG pathway hfo01212
Class: Pathway map

## Modules complete in this genome
Fatty acid biosynthesis, elongation (M00083)
beta-Oxidation (M00087)
